AGORA2 Cutibacterium acnes 266: Citric acid cycle
Organism: Cutibacterium acnes 266
21 reactions and 25 genes.

- Citrate <=> cis-Aconitate + Water in the cytosol. aconitase (half-reaction A, Citrate hydro-lyase) (EC 4.2.1.3), encoded by (PAZ_RS05280 or WP_002515680.1) and unknown gene.
- cis-Aconitate + Water <=> Isocitrate in the cytosol. aconitase (half-reaction B, Isocitrate hydro-lyase) (EC 4.2.1.3), encoded by unknown gene and (WP_002515680.1 or PAZ_RS05280).
- Isocitrate + Nicotinamide adenine dinucleotide phosphate => 2-Oxoglutarate + Carbon dioxide + Nicotinamide adenine dinucleotide phosphate - reduced in the cytosol. Isocitrate Dehydrogenase (NADP) (EC 1.1.1.42), encoded by 909952.3.1796_10.peg or 909952.3.1796_10.peg.
- Carbon dioxide + Reduced ferredoxin + Succinyl-CoA <=> 2-Oxoglutarate + Coenzyme A + Oxidized ferredoxin + proton in the cytosol. 2-oxoglutarate synthase (rev) (EC 1.2.7.3), encoded by 909952.3.1965_14.peg or 909952.3.1966_15.peg.
- 2-Oxoglutarate + proton + Thiamine diphosphate => 3-Carboxy-1-hydroxypropyl-ThPP + Carbon dioxide in the cytosol. 2-oxoglutarate dehydrogenase (EC 1.2.4.2), encoded by 909952.3.1309_11.peg.
- 3-Carboxy-1-hydroxypropyl-ThPP + lipoamide <=> S-Succinyldihydrolipoamide + Thiamine diphosphate in the cytosol. 3-Carboxy-1-hydroxypropyl-ThPP:lipoamide (EC 1.2.4.2), encoded by 909952.3.1309_11.peg.
- Citrate + Coenzyme A + proton <=> Acetyl-CoA + Water + Oxaloacetate in the cytosol. Oxaloacetate synthase, reversible (EC 2.3.3.1, 2.3.3.3, 4.1.3.7), encoded by 909952.3.1485.peg or 909952.3.2349.peg.
- L-malate + Nicotinamide adenine dinucleotide <=> proton + Nicotinamide adenine dinucleotide - reduced + Oxaloacetate in the cytosol. Malate Dehydrogenase (EC 1.1.1.299, 1.1.1.37), encoded by 909952.3.1800_38.peg.
- ITP(3-) + Oxaloacetate => Carbon dioxide + IDP(3-) + Phosphoenolpyruvate in the cytosol. ITP oxaloacetate carboxy lyase adding ITP phosphoenolpyruvate forming, irreversible, encoded by PAZ_RS05945.
- ATP + Oxaloacetate <=> ADP + Carbon dioxide + Phosphoenolpyruvate in the cytosol. phosphoenolpyruvate carboxykinase (EC 4.1.1.49), no gene assigned.
- Flavin adenine dinucleotide reduced + Ubiquinone-8 <=> Flavin adenine dinucleotide oxidized + Ubiquinol-8 in the cytosol. succinate dehyrdogenase (EC 1.3.99.1), encoded by (PAZ_RS07190 or PAZ_RS04735) and (PAZ_RS04730 or PAZ_RS07195).
- Fumarate + Menaquinol 8 => Menaquinone 8 + Succinate in the cytosol. fumarate reductase (EC 1.3.99.1), encoded by 909952.3.1498_23.peg or 909952.3.990_22.peg or 909952.3.991_23.peg.
- Menaquinone 8 + Succinate => Fumarate + Menaquinol 8 in the cytosol. succinate dehydrogenase (irreversible) (menaquinone8), encoded by 909952.3.1500_30.peg or 909952.3.989_30.peg.
- 2-Demethylmenaquinol 8 + Fumarate => 2-Demethylmenaquinone 8 + Succinate in the cytosol. fumarate reductase (EC 1.3.99.1), encoded by 909952.3.1498_23.peg or 909952.3.990_22.peg or 909952.3.991_23.peg.
- Flavin adenine dinucleotide oxidized + Succinate => Flavin adenine dinucleotide reduced + Fumarate in the cytosol. succinate dehydrogenase, no gene assigned.
- Fumarate + Ubiquinol-8 => Ubiquinone-8 + Succinate in the cytosol. fumarate reductase (EC 1.3.99.1), no gene assigned.
- Ubiquinone-8 + Succinate => Fumarate + Ubiquinol-8 in the cytosol. succinate dehydrogenase (irreversible) (EC 1.3.5.2), encoded by 909952.3.1500_30.peg or 909952.3.989_30.peg.
- Fumarate + Water <=> L-malate in the cytosol. Fumarase (EC 4.2.1.2), encoded by 909952.3.105_36.peg or 909952.3.2370_36.peg.
- L-malate + Nicotinamide adenine dinucleotide => Carbon dioxide + Nicotinamide adenine dinucleotide - reduced + Pyruvate in the cytosol. malic enzyme (NAD) (EC 1.1.1.38), encoded by PAZ_RS04430 or PAZ_RS01615.
- ATP + Coenzyme A + Succinate <=> ADP + hydrogenphosphate + Succinyl-CoA in the cytosol. succinyl-CoA synthetase (ADP-forming) (EC 6.2.1.5), encoded by 909952.3.1815_20.peg or 909952.3.1816_21.peg.
- dihydrolipoamide + Succinyl-CoA => S-Succinyldihydrolipoamide + Coenzyme A in the cytosol. succinyl-CoA:enzyme N6-(dihydrolipoyl)lysine S-succinyltransferase, irreversible, encoded by 909952.3.1309_11.peg.